Pentose and glucuronate interconversions in an organism or community that the file does not name
Subsystem of Salmonella_4 (cgj-tang/MAMBO_MCMC_run), a genome-scale metabolic model of an organism or community that the file does not name. It holds 17 reactions and 18 genes.
The model file names no subsystems; reactions are grouped by the subsystem or pathway that their identifiers have in BiGG, VMH, KEGG or MetaCyc, so a group may be only a fragment of its pathway.

1. D-Galacturonate ketol-isomerase, EC 5.3.1.12
   D-Galacturonate <=> D-Tagaturonate  (cytosol_0)
   Genes: kb|g.1630.peg.2002

2. 3-dehydro-L-gulonate-6-phosphate carboxy-lyase, EC 4.1.1.85
   H+ + 3-keto-L-gulonate-6-phosphate => CO2 + L-Xylulose 5-phosphate  (cytosol_0)
   Genes: kb|g.1630.peg.2358

3. L-ribulose-5-phosphate 3-epimerase, EC 5.-.-.-, 5.1.3.1, 5.1.3.22
   L-ribulose-5-phosphate <=> L-Xylulose 5-phosphate  (cytosol_0)
   Genes: kb|g.1630.peg.2213

4. L-Arabinose ketol-isomerase, EC 5.3.1.4
   L-Arabinose <=> L-Ribulose  (cytosol_0)
   Genes: kb|g.1630.peg.1995

5. ATP:L-ribulose 5-phosphotransferase, EC 2.7.1.16
   ATP + L-Ribulose <=> ADP + L-ribulose-5-phosphate  (cytosol_0)
   Genes: kb|g.1630.peg.1084

6. L-ribulose-5-phosphate 4-epimerase, EC 5.1.3.4
   L-ribulose-5-phosphate <=> D-Xylulose5-phosphate  (cytosol_0)
   Genes: (kb|g.1630.peg.1330) or (kb|g.1630.peg.4203)

7. ATP:D-xylulose 5-phosphotransferase, EC 2.7.1.17
   ATP + D-Lyxulose <=> ADP + D-Xylulose5-phosphate  (cytosol_0)
   Genes: kb|g.1630.peg.154

8. D-mannonate hydro-lyase, EC 4.2.1.8
   D-Mannonate => H2O + 2-keto-3-deoxygluconate  (cytosol_0)
   Genes: kb|g.1630.peg.2348

9. ATP:D-ribulose 5-phosphotransferase, EC 2.7.1.16, 2.7.1.47
   ATP + D-Ribulose <=> ADP + D-Ribulose5-phosphate  (cytosol_0)
   Genes: kb|g.1630.peg.1084

10. ATP:L-rhamnulose 1-phosphotransferase, EC 2.7.1.5
   ATP + L-Lyxulose <=> ADP + L-Xylulose 1-phosphate  (cytosol_0)
   Genes: kb|g.1630.peg.2829

11. D-Mannonate:NAD+ 5-oxidoreductase, EC 1.1.1.57
   NAD + D-Mannonate <=> NADH + H+ + D-Fructuronate  (cytosol_0)
   Genes: (kb|g.1630.peg.2247) or (kb|g.1630.peg.3340) or (kb|g.1630.peg.4460)

12. D-Glucuronate ketol-isomerase, EC 5.3.1.12
   Glucuronate <=> D-Fructuronate  (cytosol_0)
   Genes: kb|g.1630.peg.2002

13. 3-Dehydro-L-gulonate:NAD+ 2-oxidoreductase, EC 1.1.1.130
   NAD + 3-Dehydro-L-gulonate <=> NADH + H+ + 2,3-Dioxo-L-gulonate  (cytosol_0)
   Genes: kb|g.1630.peg.4603

14. 3-Dehydro-L-gulonate:NADP+ 2-oxidoreductase, EC 1.1.1.130
   NADP + 3-Dehydro-L-gulonate <=> NADPH + H+ + 2,3-Dioxo-L-gulonate  (cytosol_0)
   Genes: kb|g.1630.peg.4603

15. D-Xylose ketol-isomerase, EC 5.3.1.5
   Xylose <=> D-Lyxulose  (cytosol_0)
   Genes: kb|g.1630.peg.71

16. UTP:alpha-D-glucose-1-phosphate uridylyltransferase, EC 2.7.7.9
   UTP + Glucose-1-phosphate <=> PPi + UDP-glucose  (cytosol_0)
   Genes: (kb|g.1630.peg.4183) or (kb|g.1630.peg.425)

17. UDPglucose:NAD+ oxidoreductase, EC 1.1.1.22
   H2O + 2 NAD + UDP-glucose <=> 2 NADH + 3 H+ + UDPglucuronate  (cytosol_0)
   Genes: kb|g.1630.peg.2767

Genes: kb|g.1630.peg.154, kb|g.1630.peg.1084, kb|g.1630.peg.2002, kb|g.1630.peg.2358, kb|g.1630.peg.1995, kb|g.1630.peg.2348, kb|g.1630.peg.2829, kb|g.1630.peg.2247, kb|g.1630.peg.3340, kb|g.1630.peg.4460, kb|g.1630.peg.4603, kb|g.1630.peg.1330, kb|g.1630.peg.4203, kb|g.1630.peg.71, kb|g.1630.peg.2767, kb|g.1630.peg.4183, kb|g.1630.peg.425, kb|g.1630.peg.2213